Microbial metabolism in diverse environments - Enterobacter hormaechei subsp. xiangfangensis (part 2 of 2)
KEGG pathway exf01120
Organism: Enterobacter hormaechei subsp. xiangfangensis (Prokaryotes > Bacteria > Enterobacteria > Enterobacter)
Derived from the reference map by orthology, which does not show that the pathway is active here.

[Further reactions]
Pyruvate + Succinate semialdehyde <=> 2,4-Dihydroxyhept-2-enedioate. Succinate semialdehyde + Pyruvate <=> 2,4-Dihydroxyhept-2-enedioate (R01647, EC 4.1.2.52). Catalysed by 4-hydroxy-2-oxoheptanedioate aldolase: BFV63_02990, BFV63_16820.
Succinate semialdehyde <=> Succinate. Succinate semialdehyde + NAD+ + H2O <=> Succinate + NADH + H+ (R00713, EC 1.2.1.16, 1.2.1.24). Catalysed by succinate-semialdehyde dehydrogenase / glutarate-semialdehyde dehydrogenase: BFV63_02935, gabD; succinate-semialdehyde dehydrogenase: BFV63_10920.
Succinate semialdehyde <=> Succinate. Succinate semialdehyde + NADP+ + H2O <=> Succinate + NADPH + H+ (R00714, EC 1.2.1.16, 1.2.1.79). Catalysed by succinate-semialdehyde dehydrogenase / glutarate-semialdehyde dehydrogenase: BFV63_02935, gabD; succinate-semialdehyde dehydrogenase: BFV63_10920.
(S)-3-Hydroxybutanoyl-CoA <=> Acetoacetyl-CoA. (S)-3-Hydroxybutanoyl-CoA + NADP+ <=> Acetoacetyl-CoA + NADPH + H+ (R01976, EC 1.1.1.157). Catalysed by 3-hydroxybutyryl-CoA dehydrogenase: BFV63_10465.
L-Glutamate <=> L-Glutamine. 2 L-Glutamate + NADP+ <=> L-Glutamine + 2-Oxoglutarate + NADPH + H+ (R00114, EC 1.4.1.13). Catalysed by glutamate synthase (NADPH) large chain: BFV63_19645; glutamate synthase (NADPH) small chain: BFV63_19650.
2-Oxoglutarate <=> Succinyl-CoA. 2-Oxoglutarate + CoA + NAD+ <=> Succinyl-CoA + CO2 + NADH + H+ (R08549, EC 1.2.1.105). Catalysed by 2-oxoglutarate dehydrogenase E1 component: BFV63_06400; dihydrolipoyl dehydrogenase: BFV63_03775; 2-oxoglutarate dehydrogenase E2 component (dihydrolipoamide succinyltransferase): BFV63_06405.
4-Aminobutanoate <=> Succinate semialdehyde. 4-Aminobutanoate + 2-Oxoglutarate <=> Succinate semialdehyde + L-Glutamate (R01648, EC 2.6.1.19). Catalysed by 4-aminobutyrate aminotransferase: BFV63_20725.
L-Glutamate <=> L-Glutamyl-tRNA(Glu). tRNA(Glu) + L-Glutamate + ATP <=> L-Glutamyl-tRNA(Glu) + Diphosphate + AMP (R05578, EC 6.1.1.17). Catalysed by glutamyl-tRNA synthetase: BFV63_15550.
L-Glutamyl-tRNA(Glu) <=> (S)-4-Amino-5-oxopentanoate. L-Glutamyl-tRNA(Glu) + NADPH + H+ <=> (S)-4-Amino-5-oxopentanoate + tRNA(Glu) + NADP+ (R04109, EC 1.2.1.70). Catalysed by glutamyl-tRNA reductase: BFV63_12575.
(S)-4-Amino-5-oxopentanoate <=> 5-Aminolevulinate. 5-Aminolevulinate <=> (S)-4-Amino-5-oxopentanoate (R02272, EC 5.4.3.8). Catalysed by glutamate-1-semialdehyde 2,1-aminomutase: BFV63_03965.
5-Aminolevulinate <=> Porphobilinogen. 2 5-Aminolevulinate <=> Porphobilinogen + 2 H2O (R00036, EC 4.2.1.24). Catalysed by porphobilinogen synthase: BFV63_04605.
Porphobilinogen <=> Hydroxymethylbilane. 4 Porphobilinogen + H2O <=> Hydroxymethylbilane + 4 Ammonia (R00084, EC 2.5.1.61). Catalysed by hydroxymethylbilane synthase: BFV63_00905.
Hydroxymethylbilane <=> Uroporphyrinogen III. Hydroxymethylbilane <=> Uroporphyrinogen III + H2O (R03165, EC 4.2.1.75). Catalysed by uroporphyrinogen-III synthase: BFV63_00900.
Uroporphyrinogen III <=> Precorrin 2. 2 S-Adenosyl-L-methionine + Uroporphyrinogen III <=> 2 S-Adenosyl-L-homocysteine + Precorrin 2 (R03194, EC 2.1.1.107). Catalysed by uroporphyrin-III C-methyltransferase / precorrin-2 dehydrogenase / sirohydrochlorin ferrochelatase: BFV63_17500, BFV63_20360; uroporphyrin-III C-methyltransferase: BFV63_00895.
Precorrin 2 <=> Sirohydrochlorin. Precorrin 2 + NAD+ <=> Sirohydrochlorin + NADH + H+ (R03947, EC 1.3.1.76). Catalysed by uroporphyrin-III C-methyltransferase / precorrin-2 dehydrogenase / sirohydrochlorin ferrochelatase: BFV63_17500, BFV63_20360.
Isocitrate <=> Glyoxylate. Isocitrate <=> Succinate + Glyoxylate (R00479, EC 4.1.3.1). Catalysed by isocitrate/methylisocitrate lyase: BFV63_01380.
3-Phospho-D-glycerate <=> 3-Phosphonooxypyruvate. 3-Phospho-D-glycerate + NAD+ <=> 3-Phosphonooxypyruvate + NADH + H+ (R01513, EC 1.1.1.95). Catalysed by D-3-phosphoglycerate dehydrogenase / 2-oxoglutarate reductase: BFV63_18210.
Glycerone phosphate <=> Methylglyoxal. Glycerone phosphate <=> Methylglyoxal + Orthophosphate (R01016, EC 4.2.3.3). Catalysed by methylglyoxal synthase: BFV63_07680.
D-Ribose 5-phosphate <=> 5-Phospho-alpha-D-ribose 1-diphosphate. ATP + D-Ribose 5-phosphate <=> AMP + 5-Phospho-alpha-D-ribose 1-diphosphate (R01049, EC 2.7.6.1). Catalysed by ribose-phosphate pyrophosphokinase: BFV63_12590.
L-Lysine <=> N6-Hydroxy-L-lysine. L-Lysine + Oxygen + NADPH + H+ <=> N6-Hydroxy-L-lysine + NADP+ + H2O (R00448, EC 1.14.13.59). Catalysed by lysine N6-hydroxylase: BFV63_14020.
N6-Hydroxy-L-lysine <=> N6-Acetyl-N6-hydroxy-L-lysine. Acetyl-CoA + N6-Hydroxy-L-lysine <=> CoA + N6-Acetyl-N6-hydroxy-L-lysine (R03168, EC 2.3.1.102). Catalysed by acetyl CoA:N6-hydroxylysine acetyl transferase: BFV63_14010.
N6-Acetyl-N6-hydroxy-L-lysine <=> N2-Citryl-N6-acetyl-N6-hydroxy-L-lysine. Citrate + N6-Acetyl-N6-hydroxy-L-lysine + ATP <=> N2-Citryl-N6-acetyl-N6-hydroxy-L-lysine + AMP + Diphosphate (R10090, EC 6.3.2.38). Catalysed by N2-citryl-N6-acetyl-N6-hydroxylysine synthase: BFV63_14005.
N2-Citryl-N6-acetyl-N6-hydroxy-L-lysine <=> Aerobactin. N2-Citryl-N6-acetyl-N6-hydroxy-L-lysine + N6-Acetyl-N6-hydroxy-L-lysine + ATP <=> Aerobactin + AMP + Diphosphate (R10091, EC 6.3.2.39). Catalysed by aerobactin synthase: BFV63_14015.
L-Serine <=> O-Acetyl-L-serine. L-Serine + Acetyl-CoA <=> O-Acetyl-L-serine + CoA (R00586, EC 2.3.1.30). Catalysed by serine O-acetyltransferase: BFV63_00775.
Hydrogen sulfide + O-Acetyl-L-serine <=> Acetate + L-Cysteine. O-Acetyl-L-serine + Hydrogen sulfide <=> L-Cysteine + Acetate (R00897, EC 2.5.1.47). Catalysed by cysteine synthase: BFV63_05000, BFV63_15615.
L-Serine <=> 5,10-Methylenetetrahydromethanopterin. L-Serine + 5,6,7,8-Tetrahydromethanopterin <=> 5,10-Methylenetetrahydromethanopterin + Glycine + H2O (R09099, EC 2.1.2.1). Catalysed by glycine hydroxymethyltransferase: BFV63_16145.
2-Phospho-D-glycerate <=> 3-Phospho-D-glycerate (R01518, EC 5.4.2.11, 5.4.2.12). Catalysed by 2,3-bisphosphoglycerate-dependent phosphoglycerate mutase: gpmA (BFV63_06540); 2,3-bisphosphoglycerate-independent phosphoglycerate mutase: BFV63_00750; 2,3-bisphosphoglycerate-dependent phosphoglycerate mutase: BFV63_03280.
alpha-D-Glucose 6-phosphate <=> beta-D-Fructose 6-phosphate (R02740, EC 5.3.1.9). Catalysed by glucose-6-phosphate isomerase: BFV63_01435.
4-Hydroxybenzoate <=> Phenol. 4-Hydroxybenzoate <=> Phenol + CO2 (R01238, EC 4.1.1.61). Catalysed by vanillate/4-hydroxybenzoate decarboxylase subunit C: BFV63_17410; flavin prenyltransferase: BFV63_15315, BFV63_17415; vanillate/4-hydroxybenzoate decarboxylase subunit D: BFV63_17405.
Formate <=> CO2. Formate + NAD+ <=> H+ + CO2 + NADH (R00519, EC 1.17.1.9). Catalysed by formate dehydrogenase major subunit: BFV63_21825, BFV63_21830; formate dehydrogenase iron-sulfur subunit: BFV63_21835; formate dehydrogenase subunit gamma: BFV63_21840.
S-(Hydroxymethyl)glutathione <=> S-Formylglutathione. S-(Hydroxymethyl)glutathione + NAD+ <=> S-Formylglutathione + NADH + H+ (R06983, EC 1.1.1.284). Catalysed by S-(hydroxymethyl)glutathione dehydrogenase / alcohol dehydrogenase: BFV63_10710.
S-Formylglutathione <=> Formate. S-Formylglutathione + H2O <=> Formate + Glutathione (R00527, EC 3.1.2.12). Catalysed by S-formylglutathione hydrolase: BFV63_14760.
D-Gluconic acid <=> 6-Phospho-D-gluconate. ATP + D-Gluconic acid <=> ADP + 6-Phospho-D-gluconate (R01737, EC 2.7.1.12). Catalysed by gluconokinase: gntK (BFV63_20620).
D-Gluconic acid <=> 2-Keto-D-gluconic acid. D-Gluconic acid + NADP+ <=> 2-Keto-D-gluconic acid + NADPH + H+ (R01739, EC 1.1.1.215). Catalysed by glyoxylate/hydroxypyruvate/2-ketogluconate reductase: BFV63_01100.
2-Dehydro-3-deoxy-D-gluconate <=> (4S)-4,6-Dihydroxy-2,5-dioxohexanoate. 2-Dehydro-3-deoxy-D-gluconate + NAD+ <=> (4S)-4,6-Dihydroxy-2,5-dioxohexanoate + NADH + H+ (R01542, EC 1.1.1.127). Catalysed by 2-dehydro-3-deoxy-D-gluconate 5-dehydrogenase: BFV63_09135, BFV63_17895.
L-Aspartate 4-semialdehyde <=> (2S,4S)-4-Hydroxy-2,3,4,5-tetrahydrodipicolinate. L-Aspartate 4-semialdehyde + Pyruvate <=> (2S,4S)-4-Hydroxy-2,3,4,5-tetrahydrodipicolinate + H2O (R10147, EC 4.3.3.7). Catalysed by 4-hydroxy-tetrahydrodipicolinate synthase: BFV63_15780.
L-2,4-Diaminobutanoate <=> 1,3-Diaminopropane. L-2,4-Diaminobutanoate <=> 1,3-Diaminopropane + CO2 (R07650, EC 4.1.1.86). Catalysed by L-2,4-diaminobutyrate decarboxylase: BFV63_14570.
2-Oxohept-3-enedioate <=> 2,4-Dihydroxyhept-2-enedioate. 2-Oxohept-3-enedioate + H2O <=> 2,4-Dihydroxyhept-2-enedioate (R04132, EC 4.2.1.-). Catalysed by 2-oxo-hept-3-ene-1,7-dioate hydratase: BFV63_02995.
3-Hydroxypimeloyl-CoA <=> 3-Oxopimeloyl-CoA. 3-Hydroxypimeloyl-CoA + NAD+ <=> 3-Oxopimeloyl-CoA + NADH + H+ (R05305, EC 1.1.1.35). Catalysed by 3-hydroxyacyl-CoA dehydrogenase / enoyl-CoA hydratase / 3-hydroxybutyryl-CoA epimerase: BFV63_15425; 3-hydroxyacyl-CoA dehydrogenase / enoyl-CoA hydratase / 3-hydroxybutyryl-CoA epimerase / enoyl-CoA isomerase: BFV63_21140.
3-Oxopimeloyl-CoA <=> Glutaryl-CoA. 3-Oxopimeloyl-CoA + CoA <=> Glutaryl-CoA + Acetyl-CoA (R05586, EC 2.3.1.16). Catalysed by acetyl-CoA acyltransferase: fadI, fadA.
5-Hydroxyisourate <=> 5-Hydroxy-2-oxo-4-ureido-2,5-dihydro-1H-imidazole-5-carboxylate. 5-Hydroxyisourate + H2O <=> 5-Hydroxy-2-oxo-4-ureido-2,5-dihydro-1H-imidazole-5-carboxylate (R06601, EC 3.5.2.17). Catalysed by 5-hydroxyisourate hydrolase: BFV63_00405.
Urea <=> HCO3- + Ammonia. Urea + 2 H2O <=> HCO3- + 2 Ammonia (R13420, EC 3.5.1.5). Catalysed by urease subunit alpha: BFV63_18900; urease subunit beta: BFV63_18895; urease subunit gamma: BFV63_18890.
Ammonia <=> L-Glutamine. ATP + L-Glutamate + Ammonia <=> ADP + Orthophosphate + L-Glutamine (R00253, EC 6.3.1.2). Catalysed by glutamine synthetase: BFV63_21925.
Dimethyl sulfide <=> Dimethyl sulfoxide. Dimethyl sulfide + Menaquinone + H2O <=> Dimethyl sulfoxide + Menaquinol (R09501, EC 1.8.5.3). Catalysed by anaerobic dimethyl sulfoxide reductase subunit A: BFV63_07390; anaerobic dimethyl sulfoxide reductase subunit B: BFV63_07395, BFV63_10230; anaerobic dimethyl sulfoxide reductase subunit C: BFV63_07400.
3'-Phosphoadenylyl sulfate <=> Adenylyl sulfate. 3'-Phosphoadenylyl sulfate + H2O <=> Adenylyl sulfate + Orthophosphate (R00508, EC 3.1.3.7). Catalysed by 3'(2'), 5'-bisphosphate nucleotidase: BFV63_02275.
O-Succinyl-L-homoserine + Hydrogen sulfide <=> L-Homocysteine + Succinate (R01288, EC 2.5.1.48). Catalysed by cystathionine gamma-synthase: BFV63_21575.
Thiosulfate <=> Sulfite. Thiosulfate + Cyanide ion <=> Sulfite + Thiocyanate (R01931, EC 2.8.1.1). Catalysed by thiosulfate/3-mercaptopyruvate sulfurtransferase: BFV63_16050; thiosulfate sulfurtransferase: BFV63_20560.
Carbamoyl phosphate <=> Ammonia + CO2. ATP + Ammonia + HCO3- <=> ADP + Carbamoyl phosphate + H2O (R00150, EC 2.7.2.2). Catalysed by carbamate kinase: BFV63_02515, BFV63_16985.
D-Glucose 1-phosphate <=> UDP-glucose. UTP + D-Glucose 1-phosphate <=> Diphosphate + UDP-glucose (R00289, EC 2.7.7.9). Catalysed by UTP--glucose-1-phosphate uridylyltransferase: BFV63_12415, BFV63_14260.
UDP-glucose <=> UDP-glucuronate. UDP-glucose + H2O + 2 NAD+ <=> UDP-glucuronate + 2 NADH + 2 H+ (R00286, EC 1.1.1.22). Catalysed by UDPglucose 6-dehydrogenase: BFV63_14200.
O-Phospho-L-serine <=> L-Serine. O-Phospho-L-serine + H2O <=> L-Serine + Orthophosphate (R00582, EC 3.1.3.3). Catalysed by phosphoserine phosphatase: BFV63_03235.
(R)-Lactate <=> Pyruvate. (R)-Lactate + NAD+ <=> Pyruvate + NADH + H+ (R00704, EC 1.1.1.28). Catalysed by D-lactate dehydrogenase (quinone): BFV63_14655; D-lactate dehydrogenase: BFV63_10375.
Ethanol <=> Acetaldehyde. Ethanol + NADP+ <=> Acetaldehyde + NADPH + H+ (R00746, EC 1.1.1.2). Catalysed by alcohol/geraniol dehydrogenase (NADP+): BFV63_19625.
Ethanol <=> Acetaldehyde. Ethanol + NAD+ <=> Acetaldehyde + NADH + H+ (R00754, EC 1.1.1.1). Catalysed by alcohol dehydrogenase: BFV63_21775; S-(hydroxymethyl)glutathione dehydrogenase / alcohol dehydrogenase: BFV63_10710; acetaldehyde dehydrogenase / alcohol dehydrogenase: BFV63_12400; alcohol dehydrogenase, propanol-preferring: BFV63_11390.
D-Fructose 1-phosphate <=> Glycerone phosphate. D-Fructose 1-phosphate <=> Glycerone phosphate + D-Glyceraldehyde (R02568, EC 4.1.2.13). Catalysed by fructose-bisphosphate aldolase, class II: BFV63_01705, BFV63_18240; fructose-bisphosphate aldolase, class I: BFV63_14455.
D-Glucose 1-phosphate <=> alpha-D-Glucose. D-Glucose 1-phosphate + H2O <=> alpha-D-Glucose + Orthophosphate (R00947, EC 3.1.3.10). Catalysed by glucose-1-phosphatase: BFV63_07770; glucose-1-phosphatase: BFV63_21870.
alpha-D-Glucose <=> beta-D-Glucose (R01602, EC 5.1.3.3). Catalysed by aldose 1-epimerase: BFV63_06545.
beta-D-Glucose <=> beta-D-Glucose 6-phosphate. ATP + beta-D-Glucose <=> ADP + beta-D-Glucose 6-phosphate (R01600, EC 2.7.1.2). Catalysed by glucokinase: BFV63_15490.
alpha-D-Glucose <=> alpha-D-Glucose 6-phosphate. ATP + alpha-D-Glucose <=> ADP + alpha-D-Glucose 6-phosphate (R01786, EC 2.7.1.2). Catalysed by glucokinase: BFV63_15490.
D-Glucose 1-phosphate <=> alpha-D-Glucose 6-phosphate (R00959, EC 5.4.2.2). Catalysed by phosphoglucomutase: BFV63_06295.
Butanal <=> Butanoyl-CoA. Butanal + CoA + NAD+ <=> Butanoyl-CoA + NADH + H+ (R01172, EC 1.2.1.10). Catalysed by acetaldehyde dehydrogenase / alcohol dehydrogenase: BFV63_12400.
Benzoyl phosphate <=> Benzoate. Benzoyl phosphate + H2O <=> Benzoate + Orthophosphate (R01421, EC 3.6.1.7). Catalysed by acylphosphatase: BFV63_07705.
D-Glucuronate <=> D-Fructuronate (R01482, EC 5.3.1.12). Catalysed by glucuronate isomerase: BFV63_19080.
Pyridoxine <=> Pyridoxal. Pyridoxine + NADP+ <=> Pyridoxal + NADPH + H+ (R01708, EC 1.1.1.65). Catalysed by pyridoxine 4-dehydrogenase: BFV63_10050.
Pyridoxamine <=> Pyridoxal. Pyridoxamine + H2O + Oxygen <=> Pyridoxal + Ammonia + Hydrogen peroxide (R01710, EC 1.4.3.5). Catalysed by pyridoxamine 5'-phosphate oxidase: BFV63_09705.
Pyridoxine <=> Pyridoxal. Pyridoxine + Oxygen <=> Pyridoxal + Hydrogen peroxide (R01711, EC 1.4.3.5). Catalysed by pyridoxamine 5'-phosphate oxidase: BFV63_09705.
L-Homoserine <=> O-Phospho-L-homoserine. ATP + L-Homoserine <=> ADP + O-Phospho-L-homoserine (R01771, EC 2.7.1.39). Catalysed by homoserine kinase: BFV63_03310.
O-Phospho-L-homoserine <=> L-Threonine. O-Phospho-L-homoserine + H2O <=> L-Threonine + Orthophosphate (R01466, EC 4.2.3.1). Catalysed by threonine synthase: BFV63_03315.
L-Threonine <=> Glycine. L-Threonine <=> Glycine + Acetaldehyde (R00751, EC 4.1.2.48). Catalysed by threonine aldolase: BFV63_07270.
L-Homoserine <=> L-Aspartate 4-semialdehyde. L-Homoserine + NAD+ <=> L-Aspartate 4-semialdehyde + NADH + H+ (R01773, EC 1.1.1.3). Catalysed by bifunctional aspartokinase / homoserine dehydrogenase 1: BFV63_03305; bifunctional aspartokinase / homoserine dehydrogenase 2: BFV63_21570.
L-Homoserine <=> L-Aspartate 4-semialdehyde. L-Homoserine + NADP+ <=> L-Aspartate 4-semialdehyde + NADPH + H+ (R01775, EC 1.1.1.3). Catalysed by bifunctional aspartokinase / homoserine dehydrogenase 1: BFV63_03305; bifunctional aspartokinase / homoserine dehydrogenase 2: BFV63_21570.
L-Homoserine <=> O-Succinyl-L-homoserine. Succinyl-CoA + L-Homoserine <=> CoA + O-Succinyl-L-homoserine (R01777, EC 2.3.1.46). Catalysed by homoserine O-succinyltransferase/O-acetyltransferase: BFV63_01370.
Pectin <=> Pectate. Pectin + n H2O <=> n Methanol + Pectate (R02362, EC 3.1.1.11). Catalysed by pectinesterase: BFV63_06605.
4-(4-Deoxy-alpha-D-gluc-4-enuronosyl)-D-galacturonate <=> 5-Dehydro-4-deoxy-D-glucuronate. 4-(4-Deoxy-alpha-D-gluc-4-enuronosyl)-D-galacturonate <=> 2 5-Dehydro-4-deoxy-D-glucuronate (R04382, EC 4.2.2.6). Catalysed by oligogalacturonide lyase: BFV63_17905.
L-Rhamnose <=> L-Rhamnulose (R02437, EC 5.3.1.14). Catalysed by L-rhamnose isomerase: BFV63_21745.
L-Rhamnulose <=> L-Rhamnulose 1-phosphate. ATP + L-Rhamnulose <=> ADP + L-Rhamnulose 1-phosphate (R03014, EC 2.7.1.5). Catalysed by rhamnulokinase: BFV63_21740.
L-Rhamnulose 1-phosphate <=> (S)-Lactaldehyde + Glycerone phosphate. L-Rhamnulose 1-phosphate <=> Glycerone phosphate + (S)-Lactaldehyde (R02263, EC 4.1.2.19). Catalysed by rhamnulose-1-phosphate aldolase: BFV63_21750.
(S)-Lactaldehyde <=> (S)-Lactate. (S)-Lactaldehyde + NAD+ + H2O <=> (S)-Lactate + NADH + H+ (R01446, EC 1.2.1.22). Catalysed by lactaldehyde dehydrogenase / glycolaldehyde dehydrogenase: BFV63_10620.
D-Mannonate <=> D-Fructuronate. D-Mannonate + NAD+ <=> D-Fructuronate + NADH + H+ (R02454, EC 1.1.1.57). Catalysed by fructuronate reductase: BFV63_10285.
4-Hydroxyphenylacetate <=> 3,4-Dihydroxyphenylacetate. 4-Hydroxyphenylacetate + Oxygen + NADH + H+ <=> 3,4-Dihydroxyphenylacetate + NAD+ + H2O (R02698, EC 1.14.14.9). Catalysed by 4-hydroxyphenylacetate 3-monooxygenase: BFV63_02975; flavin reductase (NADH): BFV63_02970.
N-Succinyl-LL-2,6-diaminoheptanedioate <=> LL-2,6-Diaminoheptanedioate. N-Succinyl-LL-2,6-diaminoheptanedioate + H2O <=> Succinate + LL-2,6-Diaminoheptanedioate (R02734, EC 3.5.1.18). Catalysed by succinyl-diaminopimelate desuccinylase: BFV63_15745.
LL-2,6-Diaminoheptanedioate <=> meso-2,6-Diaminoheptanedioate (R02735, EC 5.1.1.7). Catalysed by diaminopimelate epimerase: BFV63_00925.
meso-2,6-Diaminoheptanedioate <=> L-Lysine. meso-2,6-Diaminoheptanedioate <=> L-Lysine + CO2 (R00451, EC 4.1.1.20). Catalysed by diaminopimelate decarboxylase: BFV63_17845.
D-Fructose <=> D-Fructose 1-phosphate. Protein N(pi)-phospho-L-histidine + D-Fructose <=> Protein histidine + D-Fructose 1-phosphate (R03232, EC 2.7.1.202). Catalysed by fructose PTS system EIIBC or EIIC component: BFV63_14790.
2-Carboxy-2,5-dihydro-5-oxofuran-2-acetate <=> 2-Oxo-2,3-dihydrofuran-5-acetate. 2-Carboxy-2,5-dihydro-5-oxofuran-2-acetate <=> 2-Oxo-2,3-dihydrofuran-5-acetate + CO2 (R03470, EC 4.1.1.44). Catalysed by 4-carboxymuconolactone decarboxylase: BFV63_11150.
Geraniol <=> Geranial. Geraniol + NADP+ <=> Geranial + NADPH + H+ (R03581, EC 1.1.1.183). Catalysed by alcohol/geraniol dehydrogenase (NADP+): BFV63_19625.
7-Methyl-3-oxo-6-octenoyl-CoA <=> 5-Methylhex-4-enoyl-CoA + Acetyl-CoA. 7-Methyl-3-oxo-6-octenoyl-CoA + CoA <=> 5-Methylhex-4-enoyl-CoA + Acetyl-CoA (R08091, EC 2.3.1.16). Catalysed by acetyl-CoA acyltransferase: fadI, fadA.
(2E)-5-Methylhexa-2,4-dienoyl-CoA <=> 3-Hydroxy-5-methylhex-4-enoyl-CoA. (2E)-5-Methylhexa-2,4-dienoyl-CoA + H2O <=> 3-Hydroxy-5-methylhex-4-enoyl-CoA (R08093, EC 4.2.1.17). Catalysed by enoyl-CoA hydratase: BFV63_10455; 3-hydroxyacyl-CoA dehydrogenase / enoyl-CoA hydratase / 3-hydroxybutyryl-CoA epimerase: BFV63_15425; 3-hydroxyacyl-CoA dehydrogenase / enoyl-CoA hydratase / 3-hydroxybutyryl-CoA epimerase / enoyl-CoA isomerase: BFV63_21140.
3-Hydroxy-5-methylhex-4-enoyl-CoA <=> 5-Methyl-3-oxo-4-hexenoyl-CoA. 3-Hydroxy-5-methylhex-4-enoyl-CoA + NAD+ <=> 5-Methyl-3-oxo-4-hexenoyl-CoA + NADH + H+ (R08094, EC 1.1.1.35). Catalysed by 3-hydroxyacyl-CoA dehydrogenase / enoyl-CoA hydratase / 3-hydroxybutyryl-CoA epimerase: BFV63_15425; 3-hydroxyacyl-CoA dehydrogenase / enoyl-CoA hydratase / 3-hydroxybutyryl-CoA epimerase / enoyl-CoA isomerase: BFV63_21140.
5-Methyl-3-oxo-4-hexenoyl-CoA <=> 3-Methylcrotonyl-CoA. 5-Methyl-3-oxo-4-hexenoyl-CoA + CoA <=> 3-Methylcrotonyl-CoA + Acetyl-CoA (R08095, EC 2.3.1.16). Catalysed by acetyl-CoA acyltransferase: fadI, fadA.
O-Phospho-L-serine <=> 3-Phosphonooxypyruvate. O-Phospho-L-serine + 2-Oxoglutarate <=> 3-Phosphonooxypyruvate + L-Glutamate (R04173, EC 2.6.1.52). Catalysed by phosphoserine aminotransferase: BFV63_07440.
2,3,4,5-Tetrahydrodipicolinate <=> (2S,4S)-4-Hydroxy-2,3,4,5-tetrahydrodipicolinate. 2,3,4,5-Tetrahydrodipicolinate + NAD+ + H2O <=> (2S,4S)-4-Hydroxy-2,3,4,5-tetrahydrodipicolinate + NADH + H+ (R04198, EC 1.17.1.8). Catalysed by 4-hydroxy-tetrahydrodipicolinate reductase: BFV63_03410.
2,3,4,5-Tetrahydrodipicolinate <=> (2S,4S)-4-Hydroxy-2,3,4,5-tetrahydrodipicolinate. 2,3,4,5-Tetrahydrodipicolinate + NADP+ + H2O <=> (2S,4S)-4-Hydroxy-2,3,4,5-tetrahydrodipicolinate + NADPH + H+ (R04199, EC 1.17.1.8). Catalysed by 4-hydroxy-tetrahydrodipicolinate reductase: BFV63_03410.
Protoanemonin <=> cis-Acetylacrylate. Protoanemonin + H2O <=> cis-Acetylacrylate (R05510, EC 3.1.1.45). Catalysed by carboxymethylenebutenolidase: BFV63_01010.
2,3,4,5-Tetrahydrodipicolinate <=> N-Succinyl-2-L-amino-6-oxoheptanedioate. Succinyl-CoA + 2,3,4,5-Tetrahydrodipicolinate + H2O <=> CoA + N-Succinyl-2-L-amino-6-oxoheptanedioate (R04365, EC 2.3.1.117). Catalysed by 2,3,4,5-tetrahydropyridine-2,6-dicarboxylate N-succinyltransferase: BFV63_04015.
N-Succinyl-LL-2,6-diaminoheptanedioate <=> N-Succinyl-2-L-amino-6-oxoheptanedioate. N-Succinyl-LL-2,6-diaminoheptanedioate + 2-Oxoglutarate <=> N-Succinyl-2-L-amino-6-oxoheptanedioate + L-Glutamate (R04475, EC 2.6.1.17). Catalysed by acetylornithine/N-succinyldiaminopimelate aminotransferase: BFV63_20325.
cis-4-Carboxymethylenebut-2-en-4-olide <=> 2-Maleylacetate. cis-4-Carboxymethylenebut-2-en-4-olide + H2O <=> 2-Maleylacetate (R03893, EC 3.1.1.45). Catalysed by carboxymethylenebutenolidase: BFV63_01010.
Chloroacetaldehyde <=> Chloroacetic acid. Chloroacetaldehyde + NAD+ + H2O <=> Chloroacetic acid + NADH + H+ (R05286, EC 1.2.1.3). Catalysed by aldehyde dehydrogenase (NAD+): BFV63_02890.
trans-3-Chloro-2-propene-1-ol <=> trans-3-Chloroallyl aldehyde. trans-3-Chloro-2-propene-1-ol + NAD+ <=> trans-3-Chloroallyl aldehyde + NADH + H+ (R05233, EC 1.1.1.1). Catalysed by alcohol dehydrogenase: BFV63_21775; S-(hydroxymethyl)glutathione dehydrogenase / alcohol dehydrogenase: BFV63_10710; acetaldehyde dehydrogenase / alcohol dehydrogenase: BFV63_12400; alcohol dehydrogenase, propanol-preferring: BFV63_11390.
trans-3-Chloroallyl aldehyde <=> trans-3-Chloroacrylic acid. trans-3-Chloroallyl aldehyde + H2O <=> trans-3-Chloroacrylic acid + 2 H+ (R05237, EC 1.2.1.3). Catalysed by aldehyde dehydrogenase (NAD+): BFV63_02890.
cis-3-Chloro-2-propene-1-ol <=> cis-3-Chloroallyl aldehyde. cis-3-Chloro-2-propene-1-ol + NAD+ <=> cis-3-Chloroallyl aldehyde + NADH + H+ (R05234, EC 1.1.1.1). Catalysed by alcohol dehydrogenase: BFV63_21775; S-(hydroxymethyl)glutathione dehydrogenase / alcohol dehydrogenase: BFV63_10710; acetaldehyde dehydrogenase / alcohol dehydrogenase: BFV63_12400; alcohol dehydrogenase, propanol-preferring: BFV63_11390.
cis-3-Chloroallyl aldehyde <=> cis-3-Chloroacrylic acid. cis-3-Chloroallyl aldehyde + H2O <=> cis-3-Chloroacrylic acid + 2 H+ (R05238, EC 1.2.1.3). Catalysed by aldehyde dehydrogenase (NAD+): BFV63_02890.
Phenylacetaldehyde <=> Phenylacetic acid. Phenylacetaldehyde + NAD+ + H2O <=> Phenylacetic acid + NADH + H+ (R02536, EC 1.2.1.39). Catalysed by phenylacetaldehyde dehydrogenase: BFV63_10400.
Benzoylacetyl-CoA <=> Benzoyl-CoA. Benzoylacetyl-CoA + CoA <=> Benzoyl-CoA + Acetyl-CoA (R05506, EC 2.3.1.16). Catalysed by acetyl-CoA acyltransferase: fadI, fadA.
Phenylpropanoate <=> cis-3-(Carboxy-ethyl)-3,5-cyclo-hexadiene-1,2-diol. Phenylpropanoate + Oxygen + NADH + H+ <=> cis-3-(Carboxy-ethyl)-3,5-cyclo-hexadiene-1,2-diol + NAD+ (R06782, EC 1.14.12.19). Catalysed by 3-phenylpropionate/trans-cinnamate dioxygenase ferredoxin reductase component: BFV63_18330.
cis-2-Chloro-4-carboxymethylenebut-2-en-1,4-olide <=> 2-Chloromaleylacetate. cis-2-Chloro-4-carboxymethylenebut-2-en-1,4-olide + H2O <=> 2-Chloromaleylacetate (R05511, EC 3.1.1.45). Catalysed by carboxymethylenebutenolidase: BFV63_01010.
trans-4-Carboxymethylenebut-2-en-4-olide <=> 2-Maleylacetate. trans-4-Carboxymethylenebut-2-en-4-olide + H2O <=> 2-Maleylacetate (R06838, EC 3.1.1.45). Catalysed by carboxymethylenebutenolidase: BFV63_01010.
D-Mannonate <=> 2-Dehydro-3-deoxy-D-gluconate. D-Mannonate <=> 2-Dehydro-3-deoxy-D-gluconate + H2O (R05606, EC 4.2.1.8). Catalysed by mannonate dehydratase: BFV63_14820; mannonate dehydratase: BFV63_10270.
2,5-Dichloro-carboxymethylenebut-2-en-4-olide <=> 2,5-Dichloro-4-oxohex-2-enedioate. 2,5-Dichloro-carboxymethylenebut-2-en-4-olide + H2O <=> 2,5-Dichloro-4-oxohex-2-enedioate (R06835, EC 3.1.1.45). Catalysed by carboxymethylenebutenolidase: BFV63_01010.
1-Hydroxymethylnaphthalene <=> 1-Naphthaldehyde. 1-Hydroxymethylnaphthalene + NAD+ <=> 1-Naphthaldehyde + NADH + H+ (R06917, EC 1.1.1.1). Catalysed by alcohol dehydrogenase: BFV63_21775; S-(hydroxymethyl)glutathione dehydrogenase / alcohol dehydrogenase: BFV63_10710; acetaldehyde dehydrogenase / alcohol dehydrogenase: BFV63_12400; alcohol dehydrogenase, propanol-preferring: BFV63_11390.
(2-Naphthyl)methanol <=> 2-Naphthaldehyde. (2-Naphthyl)methanol + NAD+ <=> 2-Naphthaldehyde + NADH + H+ (R06927, EC 1.1.1.1). Catalysed by alcohol dehydrogenase: BFV63_21775; S-(hydroxymethyl)glutathione dehydrogenase / alcohol dehydrogenase: BFV63_10710; acetaldehyde dehydrogenase / alcohol dehydrogenase: BFV63_12400; alcohol dehydrogenase, propanol-preferring: BFV63_11390.
Trinitrotoluene <=> 4-Hydroxylamino-2,6-dinitrotoluene. Trinitrotoluene + 2 NADPH + 2 H+ <=> 4-Hydroxylamino-2,6-dinitrotoluene + 2 NADP+ + H2O (R08014, EC 1.-.-.-). Catalysed by nitroreductase: BFV63_07095; nitroreductase / dihydropteridine reductase: BFV63_05545; N-ethylmaleimide reductase: BFV63_09635.
Trinitrotoluene <=> 4-Hydroxylamino-2,6-dinitrotoluene. Trinitrotoluene + 2 NADH + 2 H+ <=> 4-Hydroxylamino-2,6-dinitrotoluene + 2 NAD+ + H2O (R08017, EC 1.-.-.-). Catalysed by nitroreductase: BFV63_07095; nitroreductase / dihydropteridine reductase: BFV63_05545; N-ethylmaleimide reductase: BFV63_09635.
Trinitrotoluene <=> 2-Hydroxylamino-4,6-dinitrotoluene. Trinitrotoluene + 2 NADH + 2 H+ <=> 2-Hydroxylamino-4,6-dinitrotoluene + 2 NAD+ + H2O (R08042, EC 1.-.-.-). Catalysed by nitroreductase: BFV63_07095; nitroreductase / dihydropteridine reductase: BFV63_05545; N-ethylmaleimide reductase: BFV63_09635.
Nerol <=> cis-Citral. Nerol + NADP+ <=> cis-Citral + NADPH + H+ (R08083, EC 1.1.1.183). Catalysed by alcohol/geraniol dehydrogenase (NADP+): BFV63_19625.
5-Fluoromuconolactone <=> 2-Maleylacetate. 5-Fluoromuconolactone + H2O <=> 2-Maleylacetate + Hydrofluoric acid (R08120, EC 3.1.1.45). Catalysed by carboxymethylenebutenolidase: BFV63_01010.
4-Fluoromuconolactone <=> 2-Maleylacetate. 4-Fluoromuconolactone + H2O <=> 2-Maleylacetate + Hydrofluoric acid (R08121, EC 3.1.1.45). Catalysed by carboxymethylenebutenolidase: BFV63_01010.
2,3,5-Trichlorodienelactone <=> 2,3,5-Trichloromaleylacetate. 2,3,5-Trichlorodienelactone + H2O <=> 2,3,5-Trichloromaleylacetate (R09136, EC 3.1.1.45). Catalysed by carboxymethylenebutenolidase: BFV63_01010.
3-Chloro-2-methyldienelactone <=> 3-Chloro-2-methylmaleylacetate. 3-Chloro-2-methyldienelactone + H2O <=> 3-Chloro-2-methylmaleylacetate (R09220, EC 3.1.1.45). Catalysed by carboxymethylenebutenolidase: BFV63_01010.
2-Chloro-5-methyl-cis-dienelactone <=> 2-Chloro-5-methylmaleylacetate. 2-Chloro-5-methyl-cis-dienelactone + H2O <=> 2-Chloro-5-methylmaleylacetate (R09222, EC 3.1.1.45). Catalysed by carboxymethylenebutenolidase: BFV63_01010.
Gallate <=> 1,2,3-Trihydroxybenzene. Gallate <=> 1,2,3-Trihydroxybenzene + CO2 (R03247, EC 4.1.1.59). Catalysed by gallate decarboxylase subunit C: BFV63_11235.
Methanesulfonic acid <=> Sulfite. Methanesulfonic acid + Reduced FMN + Oxygen <=> FMN + Sulfite + H2O + Formaldehyde (R10206, EC 1.14.14.34, 1.14.14.5). Catalysed by FMN reductase: BFV63_07585; alkanesulfonate monooxygenase: BFV63_07575.
3,24-Dioxocholest-4-en-26-oyl-CoA <=> 3-Oxochol-4-en-24-oyl-CoA. 3,24-Dioxocholest-4-en-26-oyl-CoA + CoA <=> 3-Oxochol-4-en-24-oyl-CoA + Propanoyl-CoA (R13467, EC 2.3.1.16). Catalysed by acetyl-CoA acyltransferase: fadI, fadA.
3,22-Dioxochol-4-en-24-oyl-CoA <=> 3-Oxopregnene-20-carboxyl-CoA. 3,22-Dioxochol-4-en-24-oyl-CoA + CoA <=> 3-Oxopregnene-20-carboxyl-CoA + Acetyl-CoA (R13471, EC 2.3.1.16). Catalysed by acetyl-CoA acyltransferase: fadI, fadA.
3-[(3aS,4S,5R,7aS)-5-Hydroxy-7a-methyl-1-oxooctahydro-1H-inden-4-yl]-3-oxopropanoyl-CoA <=> (3aS,4S,5R,7aS)-5-Hydroxy-7a-methyl-1-oxooctahydro-1H-indene-4-carboxyl-CoA + Acetyl-CoA. 3-[(3aS,4S,5R,7aS)-5-Hydroxy-7a-methyl-1-oxooctahydro-1H-inden-4-yl]-3-oxopropanoyl-CoA + CoA <=> (3aS,4S,5R,7aS)-5-Hydroxy-7a-methyl-1-oxooctahydro-1H-indene-4-carboxyl-CoA + Acetyl-CoA (R13479, EC 2.3.1.16). Catalysed by acetyl-CoA acyltransferase: fadI, fadA.
9-Carboxy-6-methyl-3,7-dioxononanoyl-CoA <=> 7-Carboxy-4-methyl-5-oxoheptanoyl-CoA. 9-Carboxy-6-methyl-3,7-dioxononanoyl-CoA + CoA <=> 7-Carboxy-4-methyl-5-oxoheptanoyl-CoA + Acetyl-CoA (R13483, EC 2.3.1.16). Catalysed by acetyl-CoA acyltransferase: fadI, fadA.

[Other genes on the map]
BFV63_17900: 5-dehydro-4-deoxy-D-glucuronate isomerase [K01815; EC 5.3.1.17]
BFV63_16075: ferredoxin, 2Fe-2S type, ISC system [K04755]
BFV63_17860: cupin [K26933; EC 4.2.99.25]

[Modules complete in this genome]
Pentose phosphate pathway (Pentose phosphate cycle) (M00004)
Pentose phosphate pathway, oxidative phase, glucose-6P => ribulose-5P (M00006)
Pentose phosphate pathway, non-oxidative phase, fructose-6P => ribose-5P (M00007)
Entner-Doudoroff pathway, glucose-6P => glyceraldehyde-3P + pyruvate (M00008)
Assimilatory sulfate reduction, sulfate => H2S (M00176)
Homoprotocatechuate degradation, homoprotocatechuate => 2-oxohept-3-enedioate (M00533)
Ascorbate degradation, ascorbate => D-xylulose-5P (M00550)
Assimilatory nitrate reduction, nitrate => ammonia (M00531)
Dissimilatory nitrate reduction, nitrate => ammonia (M00530)
Galacturonate degradation, bacteria, galacturonate => pyruvate + glyceraldehyde-3P (M00631)
Phosphate acetyltransferase-acetate kinase pathway, acetyl-CoA => acetate (M00579)
CAM (Crassulacean acid metabolism), dark (M00168)
Phenylacetate degradation, phenylaxetate => acetyl-CoA/succinyl-CoA (M00878)
